Path2Models BMID000000140581: Zeatin biosynthesis
Organism: Rhodopseudomonas palustris (strain BisB18)
1 reaction and 1 gene.
The model assigns no subsystems; reactions are grouped by the KEGG pathway of their KEGG reaction, so a group may be only a fragment of its pathway. Arrows are two-way because the pipeline did not curate directions.

reaction | equation | compartment | EC | gene rule | PMID
MNXR59223_i: delta2-isopentenyl-diphosphate:tRNA isopentenyltransferase | Dimethylallyl diphosphate + polynucleotide <=> diphosphate(3-) + tRNA containing 6-isopentenyladenosine | intracellular | 2.5.1.75, 2.5.1.8 | RPC_3256 | -